Organism: Mus musculus
Category: Metabolic

Description
A triglyceride (TG, triacylglycerol, TAG, or triacylglyceride) is an ester derived from glycerol and three fatty acids. Triglycerides are the main constituents of body fat in humans and other animals, as well as vegetable fat. They are also present in the blood to enable the bidirectional transference of adipose fat and blood glucose from the liver, and are a major component of human skin oils (Wikipedia). De novo biosynthesis of triglycerides is also known as the phosphatidic acid pathway, and it is mainly associated with the liver and adipose tissue. All membrane-localized enzymes are coloured dark green in the image. First, dihydroxyacetone phosphate (or glycerone phosphate) from glycolysis is used by the cytosolic enzyme glycerol-3-phosphate dehydrogenase [NAD(+)] to synthesize sn-glycerol 3-phosphate. Second, the mitochondrial outer membrane enzyme glycerol-3-phosphate acyltransferase esterifies an acyl-group to the sn-1 position of sn-glycerol 3-phosphate to form 1-acyl-sn-glycerol 3-phosphate (lysophosphatidic acid or LPA). The next three steps are localized to the endoplasmic reticulum membrane. The enzyme 1-acyl-sn-glycerol-3-phosphate acyltransferase converts LPA into phosphatidic acid (1,2-diacyl-sn-glycerol 3-phosphate) by esterifying an acyl-group to the sn-2 position of the glycerol backbone. Next, magnesium-dependent phosphatidate phosphatase catalyzes the conversion of phosphatidic acid into diacylglycerol. Last, the enzyme diacylglycerol O-acyltransferase synthesizes triacylglycerol from diacylglycerol and a fatty acyl-CoA.

Reactions and transport
1. NADH + Dihydroxyacetone phosphate + Hydrogen Ion => NAD + Glycerol 3-phosphate; catalysed by Glycerol-3-phosphate dehydrogenase [NAD(+)], cytoplasmic (Gpd1)
2. Decanoyl-CoA + Glycerol 3-phosphate => Coenzyme A + LPA(10:0/0:0); catalysed by Glycerol-3-phosphate acyltransferase 1, mitochondrial (Gpam)
3. Transport: LPA(10:0/0:0) [Mitochondrial Outer Membrane] => LPA(10:0/0:0) [Endoplasmic Reticulum Membrane]
4. LPA(10:0/0:0) + Octanoyl-CoA => Coenzyme A + PA(10:0/8:0); catalysed by 1-acyl-sn-glycerol-3-phosphate acyltransferase beta (Agpat2)
5. Water + PA(10:0/8:0) => DG(10:0/8:0/0:0) + Phosphate; catalysed by Phosphatidate phosphatase LPIN1 (Lpin1)
6. Anteisopentadecanoyl-CoA + DG(10:0/8:0/0:0) => Coenzyme A + TG(10:0/8:0/a-15:0); catalysed by Diacylglycerol O-acyltransferase 1 (Dgat1)

Linked pathways
Glycolysis via Dihydroxyacetone phosphate

Proteins
Diacylglycerol O-acyltransferase 1 (Dgat1, Q9Z2A7); Glycerol-3-phosphate acyltransferase 1, mitochondrial (Gpam, Q61586); Phosphatidate phosphatase LPIN1 (Lpin1, Q91ZP3); 1-acyl-sn-glycerol-3-phosphate acyltransferase beta (Agpat2, Q8K3K7); Glycerol-3-phosphate dehydrogenase [NAD(+)], cytoplasmic (Gpd1, P13707)

Metabolites
Anteisopentadecanoyl-CoA; Coenzyme A; DG(10:0/8:0/0:0); Decanoyl-CoA; Dihydroxyacetone phosphate; Glycerol 3-phosphate; Hydrogen Ion; LPA(10:0/0:0); NAD; NADH; Octanoyl-CoA; PA(10:0/8:0); Phosphate; TG(10:0/8:0/a-15:0); Water

Pathway: De Novo Triacylglycerol Biosynthesis TG(10:0/8:0/a-15:0) (SMP0101445, PW102485)